Energy Metabolism in an organism or community that the file does not name
Subsystem of E_coli_CFT073 (behzadk/ParaGEM), a genome-scale metabolic model of an organism or community that the file does not name. It holds 7 reactions and 10 genes.
The model file names no subsystems; reactions are grouped by the subsystem or pathway that their identifiers have in BiGG, VMH, KEGG or MetaCyc, so a group may be only a fragment of its pathway.

reaction | equation | compartment | EC | gene rule | PMID
FERIRDe: Quinon:iron(III) oxidoreductase | 2 Fe3+ [extracellular space] + Ubiquinol [cytosol] => 2 Fe2+ [extracellular space] + 2 H+ [extracellular space] + Ubiquinone [cytosol] | several | - | - | -
NADFADOR: NAD:FAD oxidoreductase | FADH2 + 2 NAD+ + Ferredoxin (reduced form 4:2) <=> FAD + 2 NADH + Ferredoxin (oxidized form 4:2) | cytosol | - | AAN78548_1 and AAN81776_1 | -
SUCD3: Succinate dehydrogenase cytochrome b | FADH2 + Ubiquinone => FAD + Ubiquinol | cytosol | - | AAN83720_1 | -
CYOO2pp: Cytochrome-c oxidase (2 protons translocated) periplasm | 4 H+ [cytosol] + 0.5 O2 [cytosol] + 2 Ferrocytochrome C [cytosol] => H2O [cytosol] + 2 H+ [periplasm] + 2 Ferricytochrome c [cytosol] | several | 1.9.3.1 | - | -
CYTBCYTC: Cytochrome b Cytochrome c electron transfer | Ferrocytochrome c C42H53FeN8O6S2 + Ferricytochrome c <=> Ferricytochrome b + Ferrocytochrome C | cytosol | - | AAN82765_1 | -
CYTBMQOR2pp: Cytochrome b Menaquinone oxidoreductase | Menaquinol 8 [cytosol] + 2 Ferricytochrome b [cytosol] => Menaquinone 8 [cytosol] + 2 H+ [periplasm] + 2 Ferrocytochrome c C42H53FeN8O6S2 [cytosol] | several | - | AAN80524_1 | -
HYD2: Hydrogenase (menaquinone8: 2 protons) | 2 H+ [cytosol] + H2 [cytosol] + Menaquinone 8 [cytosol] => Menaquinol 8 [cytosol] + 2 H+ [extracellular space] | several | - | (AAN82175_1 and AAN82178_1) or (AAN79581_1 and AAN79582_1 and AAN79583_1) | -

Genes: AAN82765_1, AAN80524_1, AAN82175_1, AAN82178_1, AAN79581_1, AAN79582_1, AAN79583_1, AAN78548_1, AAN81776_1, AAN83720_1